Fatty acid biosynthesis in an organism or community that the file does not name
Subsystem of bin20.mdl (vicru93/Community-scale-metabolic-modelling-in-AD), a genome-scale metabolic model of an organism or community that the file does not name. It holds 11 reactions and 6 genes.
The model file names no subsystems; reactions are grouped by the subsystem or pathway that their identifiers have in BiGG, VMH, KEGG or MetaCyc, so a group may be only a fragment of its pathway.

1. biotin-carboxyl-carrier-protein:carbon-dioxide ligase (ADP-forming) (rxn06672_c0), EC 6.3.4.14
   ATP + H2CO3 + Holo-[carboxylase] -> ADP + Phosphate + H+ + Carboxybiotin-carboxyl-carrier protein  (cytosol)
   Genes: bin20.fa_assembly.RAST.CDS.164 and bin20.fa_assembly.RAST.CDS.164_mRNA

2. Dodecanoyl-[acyl-carrier protein]:malonyl-CoA C-acyltransferase(decarboxylating, oxoacyl- and enoyl-reducing) (rxn05324_c0), EC 1.3.1.9, 2.3.1.86
   NADH + 2 H+ + (2E)-Dodecenoyl-[acp] -> NAD + Dodecanoyl-ACP  (cytosol)
   Genes: bin20.fa_assembly.RAST.CDS.162

3. Decanoyl-[acyl-carrier protein]:malonyl-CoA C-acyltransferase(decarboxylating, oxoacyl- and enoyl-reducing) (rxn05327_c0), EC 1.3.1.9, 2.3.1.86
   NADH + 2 H+ + (2E)-Decenoyl-[acp] -> NAD + Decanoyl-ACP  (cytosol)
   Genes: bin20.fa_assembly.RAST.CDS.162

4. Butyryl-[acyl-carrier protein]:malonyl-CoA C-acyltransferase(decarboxylating, oxoacyl- and enoyl-reducing) (rxn05322_c0), EC 1.3.1.9, 2.3.1.86
   NADH + 2 H+ + But-2-enoyl-[acyl-carrier protein] -> NAD + Butyryl-ACP  (cytosol)
   Genes: bin20.fa_assembly.RAST.CDS.162

5. fatty-acid--CoA ligase (hexadecenoate), peroxisomal (rxn09450_c0)
   ATP + CoA + hexadecenoate -> PPi + AMP + Hexadecenoyl-CoA  (cytosol)
   Genes: bin20.fa_assembly.RAST.CDS.376 and bin20.fa_assembly.RAST.CDS.376_mRNA

6. Octanoyl-[acyl-carrier protein]:malonyl-CoA C-acyltransferase(decarboxylating, oxoacyl- and enoyl-reducing) (rxn05325_c0), EC 1.3.1.9, 2.3.1.86
   NADH + H+ + (2E)-Octenoyl-[acp] -> NAD + Octanoyl-ACP  (cytosol)
   Genes: bin20.fa_assembly.RAST.CDS.162

7. Palmitate:CoA ligase (AMP-forming) (rxn00947_c0), EC 6.2.1.3
   ATP + CoA + Palmitate -> PPi + AMP + H+ + Palmitoyl-CoA  (cytosol)
   Genes: bin20.fa_assembly.RAST.CDS.376 and bin20.fa_assembly.RAST.CDS.376_mRNA

8. Acetyl-CoA:carbon-dioxide ligase (ADP-forming) (rxn00533_c0), EC 6.4.1.2
   ATP + Acetyl-CoA + H2CO3 -> ADP + Phosphate + H+ + Malonyl-CoA  (cytosol)
   Genes: bin20.fa_assembly.RAST.CDS.167 or bin20.fa_assembly.RAST.CDS.167

9. Hexadecanoyl-[acyl-carrier protein]:malonyl-CoA C-acyltransferase(decarboxylating, oxoacyl- and enoyl-reducing) (rxn05328_c0), EC 1.3.1.9, 2.3.1.86
   NADH + H+ + (2E)-Hexadecenoyl-[acp] -> NAD + hexadecanoyl-acp  (cytosol)
   Genes: bin20.fa_assembly.RAST.CDS.162

10. Tetradecanoyl-[acyl-carrier protein]:malonyl-CoA C-acyltransferase(decarboxylating, oxoacyl- and enoyl-reducing) (rxn05323_c0), EC 1.3.1.9, 2.3.1.86
   NADH + 2 H+ + (2E)-Tetradecenoyl-[acp] -> NAD + Myristoyl-ACP  (cytosol)
   Genes: bin20.fa_assembly.RAST.CDS.162

11. Hexanoyl-[acyl-carrier protein]:malonyl-CoA C-acyltransferase(decarboxylating, oxoacyl- and enoyl-reducing) (rxn05326_c0), EC 1.3.1.9, 2.3.1.86
   NADH + H+ + (2E)-Hexenoyl-[acp] -> NAD + Hexanoyl-ACP  (cytosol)
   Genes: bin20.fa_assembly.RAST.CDS.162